AGORA2 Escherichia coli S17: Glycerophospholipid metabolism (part 1 of 2)
Organism: Escherichia coli S17
190 reactions and 28 genes.

1. 14-methyl-hexa-decanoyl-ACP[acyl-carrier-protein] transferase (AIHPDCOATA), EC 2.3.1.180
   14-methyl-hexa-decanoyl-ACP + CoA <=> acyl carrier protein + fa12coa,Anteiso-C17:0 CoA Anteisoheptadecanoyl-CoA  (cytosol)
   Genes: C201_RS17020

2. 2-methylbutanoyl-CoA[acyl-carrier-protein] transferase (2MBCOATA), EC 2.3.1.180
   2-methylbutanoyl-CoA(4-) + acyl carrier protein <=> 2-methylbutanoyl-ACP,2-methylbutyryl-ACP + CoA  (cytosol)
   Genes: C201_RS17020

3. 12-methyl-tetra-decanoyl-ACP[acyl-carrier-protein] transferase (AIPDCOATA), EC 2.3.1.180
   12-methyl-tetra-decanoyl-ACP + CoA <=> acyl carrier protein + fa4coa,Anteiso-C15:0 CoA Anteisopentadecanoyl-CoA  (cytosol)
   Genes: C201_RS17020

4. 2-methylpropionyl-CoA[acyl-carrier-protein] transferase (IBCOATA), EC 2.3.1.180
   acyl carrier protein + isobutyryl-CoA(4-) <=> 2-methylpropionyl-ACP,isobutyryl-ACP + CoA  (cytosol)
   Genes: C201_RS17020

5. 14-methyl-pentadecanoyl-ACP[acyl-carrier-protein] transferase (IHDCOATA), EC 2.3.1.180
   14-methyl-pentadecanoyl-ACP + CoA <=> acyl carrier protein + fa6coa,Iso-C16:0 CoA Isohexadecanoyl-CoA  (cytosol)
   Genes: C201_RS17020

6. 15-methyl-hexa-decanoyl-ACP[acyl-carrier-protein] transferase (IHPDCOATA), EC 2.3.1.180
   15-methyl-hexa-decanoyl-ACP + CoA <=> acyl carrier protein + fa11coa, Iso-C17:0 CoA Isoheptadecanoyl-CoA  (cytosol)
   Genes: C201_RS17020

7. 13-methyl-tetra-decanoyl-ACP[acyl-carrier-protein] transferase (IPDCOATA), EC 2.3.1.180
   13-methyl-tetra-decanoyl-ACP + CoA <=> acyl carrier protein + fa3coa,Iso-C15:0 CoA Isopentadecanoyl-CoA  (cytosol)
   Genes: C201_RS17020

8. 12-methyl-tridecanoyl-ACP[acyl-carrier-protein] transferase (ITDCOATA), EC 2.3.1.180
   12-methyl-tridecanoyl-ACP + CoA <=> acyl carrier protein + fa1coa,Iso-C14:0 CoA Isotetradecanoyl-CoA  (cytosol)
   Genes: C201_RS17020

9. 3-methylbutanoyl-CoA[acyl-carrier-protein] transferase (IVCOATA), EC 2.3.1.180
   acyl carrier protein + Isovaleryl-CoA <=> 3-methylbutanoyl-ACP,isovaleryl-ACP + CoA  (cytosol)
   Genes: C201_RS17020

10. hexadecanoyl-ACP[acyl-carrier-protein] transferase (PMTCOATA), EC 2.3.1.180
   CoA + Palmitoyl-ACP (n-C16:0ACP) <=> acyl carrier protein + Palmitoyl-CoA (n-C16:0CoA)  (cytosol)
   Genes: C201_RS17020

11. stearyl-ACP[acyl-carrier-protein] transferase (STCOATA), EC 2.3.1.180
   CoA + Octadecanoyl-ACP (n-C18:0ACP) <=> acyl carrier protein + Stearoyl-CoA (n-C18:0CoA)  (cytosol)
   Genes: C201_RS17020

12. tetradecanoyl-ACP[acyl-carrier-protein] transferase (TDCOATA), EC 2.3.1.180
   CoA + Myristoyl-ACP (n-C14:0ACP) <=> acyl carrier protein + Tetradecanoyl-CoA (n-C14:0CoA)  (cytosol)
   Genes: C201_RS17020

13. myristoyl-1-acylglycerol-3-phosphate O-acyltransferase (ACOAAGPAT140), EC 2.3.1.51
   1-tetradecanoyl-sn-glycerol 3-phosphate + Tetradecanoyl-CoA (n-C14:0CoA) => CoA + 1,2-ditetradecanoyl-sn-glycerol 3-phosphate  (cytosol)
   Genes: C201_RS08085

14. CDP-diacylglycerol synthetase (n-C14:0) (DASYN140), EC 2.7.7.41
   CTP + H+ + 1,2-ditetradecanoyl-sn-glycerol 3-phosphate => CDP-1,2-ditetradecanoylglycerol + Diphosphate  (cytosol)
   Genes: C201_RS20925 or C201_RS15655

15. CDP-Diacylglycerol pyrophostatase (n-C14:0) (CDAPPA140), EC 3.6.1.26
   CDP-1,2-ditetradecanoylglycerol + H2O => CMP + 2 H+ + 1,2-ditetradecanoyl-sn-glycerol 3-phosphate  (cytosol)
   Genes: C201_RS03715

16. Phosphatidylglycerol synthase (n-C14:0) (PGSA140), EC 2.7.8.5
   CDP-1,2-ditetradecanoylglycerol + Glycerol 3-phosphate => CMP + H+ + Phosphatidylglycerophosphate (ditetradecanoyl, n-C14:0)  (cytosol)
   Genes: C201_RS13400 or C201_RS15660

17. phosphatidylglycerol phosphate phosphatase (n-C14:0) (PGPP140), EC 3.1.3.27
   H2O + Phosphatidylglycerophosphate (ditetradecanoyl, n-C14:0) => Phosphatidylglycerol (ditetradecanoyl, n-C14:0) + phosphate  (cytosol)
   Genes: C201_RS20005 or C201_RS16100

18. myristoyl-cardiolipin synthase (CLPNS140), EC 2.7.8.-
   2 Phosphatidylglycerol (ditetradecanoyl, n-C14:0) <=> cardiolipin (tetratetradecanoyl, n-C14:0) + Glycerol  (cytosol)
   Genes: C201_RS18515 or C201_RS16265

19. palmitoyl-cardiolipin synthase (CLPNS160), EC 2.7.8.-
   2 Phosphatidylglycerol (dihexadecanoyl, n-C16:0) <=> cardiolipin (tetrahexadecanoyl, n-C16:0) + Glycerol  (cytosol)
   Genes: C201_RS18515 or C201_RS16265

20. stearoyl-cardiolipin synthase (CLPNS180), EC 2.7.8.-
   2 Phosphatidylglycerol (dioctadecanoyl, n-C18:0) <=> cardiolipin (tetraoctadecanoyl, n-C18:0) + Glycerol  (cytosol)
   Genes: C201_RS16265 or C201_RS18515

21. anteisopentadecanoyl-cardiolipin synthase (CLPNSAI15), EC 2.7.8.-
   2 Phosphatidylglycerol (12-methyl-tetradecanoyl, anteiso-C15) <=> cardiolipin (12-methyl-tetradecanoyl, anteiso-C15) + Glycerol  (cytosol)
   Genes: C201_RS16265 or C201_RS18515

22. anteisoheptadecanoyl-cardiolipin synthase (CLPNSAI17), EC 2.7.8.-
   2 Phosphatidylglycerol (14-methyl-hexadecanoyl, anteiso-C17) <=> cardiolipin (14-methyl-hexadecanoyl, anteiso-C17) + Glycerol  (cytosol)
   Genes: C201_RS16265 or C201_RS18515

23. isotetradecanoyl-cardiolipin synthase (CLPNSI14), EC 2.7.8.-
   2 Phosphatidylglycerol (12-methyltridecanoyl, iso-C14) <=> cardiolipin (12-methyl-tridecanoyl, iso-C14) + Glycerol  (cytosol)
   Genes: C201_RS16265 or C201_RS18515

24. isopentadecanoyl-cardiolipin synthase (CLPNSI15), EC 2.7.8.-
   2 Phosphatidylglycerol (13-methyltetradecanoyl, iso-C15) <=> cardiolipin (13-methyl-tetradecanoyl, iso-C15) + Glycerol  (cytosol)
   Genes: C201_RS16265 or C201_RS18515

25. isohexadecanoyl-cardiolipin synthase (CLPNSI16), EC 2.7.8.-
   2 Phosphatidylglycerol (14-methylpentadecanoyl, iso-C16) <=> cardiolipin (14-methyl-pentadecanoyl, iso-C16) + Glycerol  (cytosol)
   Genes: C201_RS16265 or C201_RS18515

26. isoheptadecanoyl-cardiolipin synthase (CLPNSI17), EC 2.7.8.-
   2 Phosphatidylglycerol (15-methyl-hexadecanoyl, iso-C17) <=> cardiolipin (15-methyl-hexadecanoyl, iso-C17) + Glycerol  (cytosol)
   Genes: C201_RS18515 or C201_RS16265

27. Glycerol dehydrogenase (GLYCDx), EC 1.1.1.6
   Glycerol + NAD+ => glycerone + H+ + NADH  (cytosol)
   Genes: C201_RS19265 or C201_RS03570

28. Glycerol Kinase (GLYK), EC 2.7.1.30
   ATP + Glycerol => ADP + Glycerol 3-phosphate + H+  (cytosol)
   Genes: C201_RS03675

29. glycerol-3-phosphate acyltransferase (C12:0) (G3PAT120), EC 2.3.1.15
   Dodecanoyl-ACP (n-C12:0ACP) + Glycerol 3-phosphate => 1-acyl-sn-glycerol 3-phosphate(2-) + acyl carrier protein  (cytosol)
   Genes: C201_RS03115 or (C201_RS07885 and C201_RS17030)

30. 1-tetradecanoyl-sn-glycerol 3-phosphate O-acyltransferase (n-C12:0) (AGPAT120), EC 2.3.1.51
   1-acyl-sn-glycerol 3-phosphate(2-) + Dodecanoyl-ACP (n-C12:0ACP) => acyl carrier protein + 1,2-didodecanoyl-sn-glycerol 3-phosphate  (cytosol)
   Genes: C201_RS08085

31. CDP-diacylglycerol synthetase (n-C12:0) (DASYN120), EC 2.7.7.41
   CTP + H+ + 1,2-didodecanoyl-sn-glycerol 3-phosphate => CDP-1,2-didodecanoylglycerol + Diphosphate  (cytosol)
   Genes: C201_RS20925 or C201_RS15655

32. CDP-Diacylglycerol pyrophostatase (n-C12:0) (CDAPPA120), EC 3.6.1.26
   CDP-1,2-didodecanoylglycerol + H2O => CMP + 2 H+ + 1,2-didodecanoyl-sn-glycerol 3-phosphate  (cytosol)
   Genes: C201_RS03715

33. Phosphatidylglycerol synthase (n-C12:0) (PGSA120), EC 2.7.8.5
   CDP-1,2-didodecanoylglycerol + Glycerol 3-phosphate => CMP + H+ + Phosphatidylglycerophosphate (didodecanoyl, n-C12:0)  (cytosol)
   Genes: C201_RS13400 or C201_RS15660

34. phosphatidylglycerol phosphate phosphatase (n-C14:0) (PGPP120), EC 3.1.3.27
   H2O + Phosphatidylglycerophosphate (didodecanoyl, n-C12:0) => Phosphatidylglycerol (didodecanoyl, n-C12:0) + phosphate  (cytosol)
   Genes: C201_RS20005 or C201_RS16100

35. Phosphatidylserine syntase (n-C12:0) (PSSA120), EC 2.7.8.8
   CDP-1,2-didodecanoylglycerol + L-serine => CMP + H+ + phosphatidylserine (didodecanoyl, n-C12:0)  (cytosol)
   Genes: C201_RS10115

36. Phosphatidylserine decarboxylase (n-C12:0) (PSD120), EC 4.1.1.65
   H+ + phosphatidylserine (didodecanoyl, n-C12:0) => CO2 + phosphatidylethanolamine (didodecanoyl, n-C12:0)  (cytosol)
   Genes: C201_RS02490

37. Lysophospholipase L1 (2-acylglycerophosphotidate, n-C12:0) (LPLIPAL1A120), EC 3.1.1.5
   1-acyl-sn-glycerol 3-phosphate(2-) + H2O => laurate + Glycerol 3-phosphate + H+  (cytosol)
   Genes: C201_RS04165

38. glycerol-3-phosphate acyltransferase (C14:0) (G3PAT140), EC 2.3.1.15
   Glycerol 3-phosphate + Myristoyl-ACP (n-C14:0ACP) => 1-tetradecanoyl-sn-glycerol 3-phosphate + acyl carrier protein  (cytosol)
   Genes: C201_RS03115 or (C201_RS17030 and C201_RS07885)

39. 1-tetradecanoyl-sn-glycerol 3-phosphate O-acyltransferase (n-C14:0) (AGPAT140), EC 2.3.1.51
   1-tetradecanoyl-sn-glycerol 3-phosphate + Myristoyl-ACP (n-C14:0ACP) => acyl carrier protein + 1,2-ditetradecanoyl-sn-glycerol 3-phosphate  (cytosol)
   Genes: C201_RS08085

40. Lysophospholipase L1 (2-acylglycerophosphotidate, n-C14:0) (LPLIPAL1A140), EC 3.1.1.5
   1-tetradecanoyl-sn-glycerol 3-phosphate + H2O => Glycerol 3-phosphate + H+ + tetradecanoate (n-C14:0)  (cytosol)
   Genes: C201_RS04165

41. glycerol-3-phosphate acyltransferase (C14:1) (G3PAT141), EC 2.3.1.15
   Glycerol 3-phosphate + cis-tetradec-7-enoyl-[acyl-carrier protein] (n-C14:1) => 1-tetradec-7-enoyl-sn-glycerol 3-phosphate + acyl carrier protein  (cytosol)
   Genes: C201_RS03115 or (C201_RS17030 and C201_RS07885)

42. 1-tetradec-7-enoyl-sn-glycerol 3-phosphate O-acyltransferase (n-C14:1) (AGPAT141), EC 2.3.1.51
   1-tetradec-7-enoyl-sn-glycerol 3-phosphate + cis-tetradec-7-enoyl-[acyl-carrier protein] (n-C14:1) => acyl carrier protein + 1,2-ditetradec-7-enoyl-sn-glycerol 3-phosphate  (cytosol)
   Genes: C201_RS08085

43. CDP-diacylglycerol synthetase (n-C14:1) (DASYN141), EC 2.7.7.41
   CTP + H+ + 1,2-ditetradec-7-enoyl-sn-glycerol 3-phosphate => CDP-1,2-ditetradec-7-enoylglycerol + Diphosphate  (cytosol)
   Genes: C201_RS20925 or C201_RS15655

44. CDP-Diacylglycerol pyrophostatase (n-C14:1) (CDAPPA141), EC 3.6.1.26
   CDP-1,2-ditetradec-7-enoylglycerol + H2O => CMP + 2 H+ + 1,2-ditetradec-7-enoyl-sn-glycerol 3-phosphate  (cytosol)
   Genes: C201_RS03715

45. Phosphatidylglycerol synthase (n-C14:1) (PGSA141), EC 2.7.8.5
   CDP-1,2-ditetradec-7-enoylglycerol + Glycerol 3-phosphate => CMP + H+ + Phosphatidylglycerophosphate (ditetradec-7-enoyl, n-C14:1)  (cytosol)
   Genes: C201_RS15660 or C201_RS13400

46. phosphatidylglycerol phosphate phosphatase (n-C14:1) (PGPP141), EC 3.1.3.27
   H2O + Phosphatidylglycerophosphate (ditetradec-7-enoyl, n-C14:1) => Phosphatidylglycerol (ditetradec-7-enoyl, n-C14:1) + phosphate  (cytosol)
   Genes: C201_RS20005 or C201_RS16100

47. Phosphatidylserine syntase (n-C14:1) (PSSA141), EC 2.7.8.8
   CDP-1,2-ditetradec-7-enoylglycerol + L-serine => CMP + H+ + phosphatidylserine (ditetradec-7-enoyl, n-C14:1)  (cytosol)
   Genes: C201_RS10115

48. Phosphatidylserine decarboxylase (n-C14:1) (PSD141), EC 4.1.1.65
   H+ + phosphatidylserine (ditetradec-7-enoyl, n-C14:1) => CO2 + phosphatidylethanolamine (ditetradec-7-enoyl, n-C14:1)  (cytosol)
   Genes: C201_RS02490

49. Lysophospholipase L1 (2-acylglycerophosphotidate, n-C14:1) (LPLIPAL1A141), EC 3.1.1.5
   1-tetradec-7-enoyl-sn-glycerol 3-phosphate + H2O => Glycerol 3-phosphate + H+ + tetradecenoate (n-C14:1)  (cytosol)
   Genes: C201_RS04165

50. glycerol-3-phosphate acyltransferase (C16:0) (G3PAT160), EC 2.3.1.15
   Glycerol 3-phosphate + Palmitoyl-ACP (n-C16:0ACP) => 1-hexadecanoyl-sn-glycerol 3-phosphate + acyl carrier protein  (cytosol)
   Genes: C201_RS03115 or (C201_RS07885 and C201_RS17030)

51. palmitoyl-1-acylglycerol-3-phosphate O-acyltransferase (ACOAAGPAT160), EC 2.3.1.51
   1-hexadecanoyl-sn-glycerol 3-phosphate + Palmitoyl-CoA (n-C16:0CoA) => CoA + 1,2-dihexadecanoyl-sn-glycerol 3-phosphate  (cytosol)
   Genes: C201_RS08085

52. CDP-diacylglycerol synthetase (n-C16:0) (DASYN160), EC 2.7.7.41
   CTP + H+ + 1,2-dihexadecanoyl-sn-glycerol 3-phosphate => CDP-1,2-dihexadecanoylglycerol + Diphosphate  (cytosol)
   Genes: C201_RS20925 or C201_RS15655

53. CDP-Diacylglycerol pyrophostatase (n-C16:0) (CDAPPA160), EC 3.6.1.26
   CDP-1,2-dihexadecanoylglycerol + H2O => CMP + 2 H+ + 1,2-dihexadecanoyl-sn-glycerol 3-phosphate  (cytosol)
   Genes: C201_RS03715

54. Phosphatidylglycerol synthase (n-C16:0) (PGSA160), EC 2.7.8.5
   CDP-1,2-dihexadecanoylglycerol + Glycerol 3-phosphate => CMP + H+ + Phosphatidylglycerophosphate (dihexadecanoyl, n-C16:0)  (cytosol)
   Genes: C201_RS15660 or C201_RS13400

55. phosphatidylglycerol phosphate phosphatase (n-C16:0) (PGPP160), EC 3.1.3.27
   H2O + Phosphatidylglycerophosphate (dihexadecanoyl, n-C16:0) => Phosphatidylglycerol (dihexadecanoyl, n-C16:0) + phosphate  (cytosol)
   Genes: C201_RS20005 or C201_RS16100

56. Phosphatidylserine syntase (n-C16:0) (PSSA160), EC 2.7.8.8
   CDP-1,2-dihexadecanoylglycerol + L-serine => CMP + H+ + phosphatidylserine (dihexadecanoyl, n-C16:0)  (cytosol)
   Genes: C201_RS10115

57. Phosphatidylserine decarboxylase (n-C16:0) (PSD160), EC 4.1.1.65
   H+ + phosphatidylserine (dihexadecanoyl, n-C16:0) => CO2 + phosphatidylethanolamine (dihexadecanoyl, n-C16:0)  (cytosol)
   Genes: C201_RS02490

58. 1-hexadecanoyl-sn-glycerol 3-phosphate O-acyltransferase (n-C16:0) (AGPAT160), EC 2.3.1.51
   1-hexadecanoyl-sn-glycerol 3-phosphate + Palmitoyl-ACP (n-C16:0ACP) => acyl carrier protein + 1,2-dihexadecanoyl-sn-glycerol 3-phosphate  (cytosol)
   Genes: C201_RS08085

59. Lysophospholipase L1 (2-acylglycerophosphotidate, n-C16:0) (LPLIPAL1A160), EC 3.1.1.5
   1-hexadecanoyl-sn-glycerol 3-phosphate + H2O => Glycerol 3-phosphate + H+ + Hexadecanoate (n-C16:0)  (cytosol)
   Genes: C201_RS04165

60. glycerol-3-phosphate acyltransferase (C16:1) (G3PAT161), EC 2.3.1.15
   Glycerol 3-phosphate + cis-hexadec-9-enoyl-[acyl-carrier protein] (n-C16:1) => 1-hexadec-9-enoyl-sn-glycerol 3-phosphate + acyl carrier protein  (cytosol)
   Genes: C201_RS03115 or (C201_RS07885 and C201_RS17030)

61. 1-hexadec-7-enoyl-sn-glycerol 3-phosphate O-acyltransferase (n-C16:1) (AGPAT161), EC 2.3.1.51
   1-hexadec-9-enoyl-sn-glycerol 3-phosphate + cis-hexadec-9-enoyl-[acyl-carrier protein] (n-C16:1) => acyl carrier protein + 1,2-dihexadec-9-enoyl-sn-glycerol 3-phosphate  (cytosol)
   Genes: C201_RS08085

62. CDP-diacylglycerol synthetase (n-C16:1) (DASYN161), EC 2.7.7.41
   CTP + H+ + 1,2-dihexadec-9-enoyl-sn-glycerol 3-phosphate => CDP-1,2-dihexadec-9-enoylglycerol + Diphosphate  (cytosol)
   Genes: C201_RS15655 or C201_RS20925

63. CDP-Diacylglycerol pyrophostatase (n-C16:1) (CDAPPA161), EC 3.6.1.26
   CDP-1,2-dihexadec-9-enoylglycerol + H2O => CMP + 2 H+ + 1,2-dihexadec-9-enoyl-sn-glycerol 3-phosphate  (cytosol)
   Genes: C201_RS03715

64. Phosphatidylglycerol synthase (n-C16:1) (PGSA161), EC 2.7.8.5
   CDP-1,2-dihexadec-9-enoylglycerol + Glycerol 3-phosphate => CMP + H+ + Phosphatidylglycerophosphate (dihexadec-9-enoyl, n-C16:1)  (cytosol)
   Genes: C201_RS15660 or C201_RS13400

65. phosphatidylglycerol phosphate phosphatase (n-C16:1) (PGPP161), EC 3.1.3.27
   H2O + Phosphatidylglycerophosphate (dihexadec-9-enoyl, n-C16:1) => Phosphatidylglycerol (dihexadec-9-enoyl, n-C16:1) + phosphate  (cytosol)
   Genes: C201_RS20005 or C201_RS16100

66. Phosphatidylserine syntase (n-C16:1) (PSSA161), EC 2.7.8.8
   CDP-1,2-dihexadec-9-enoylglycerol + L-serine => CMP + H+ + phosphatidylserine (dihexadec-9-enoyl, n-C16:1)  (cytosol)
   Genes: C201_RS10115

67. Phosphatidylserine decarboxylase (n-C16:1) (PSD161), EC 4.1.1.65
   H+ + phosphatidylserine (dihexadec-9-enoyl, n-C16:1) => CO2 + phosphatidylethanolamine (dihexadec-9enoyl, n-C16:1)  (cytosol)
   Genes: C201_RS02490

68. Lysophospholipase L1 (2-acylglycerophosphotidate, n-C16:1) (LPLIPAL1A161), EC 3.1.1.5
   1-hexadec-9-enoyl-sn-glycerol 3-phosphate + H2O => Glycerol 3-phosphate + H+ + Hexadecenoate (n-C16:1)  (cytosol)
   Genes: C201_RS04165

69. glycerol-3-phosphate acyltransferase (C18:0) (G3PAT180), EC 2.3.1.15
   Glycerol 3-phosphate + Octadecanoyl-ACP (n-C18:0ACP) => 1-octadecanoyl-sn-glycerol 3-phosphate + acyl carrier protein  (cytosol)
   Genes: C201_RS03115 or (C201_RS17030 and C201_RS07885)

70. stearoyl-1-acylglycerol-3-phosphate O-acyltransferase (ACOAAGPAT180), EC 2.3.1.51
   1-octadecanoyl-sn-glycerol 3-phosphate + Stearoyl-CoA (n-C18:0CoA) => CoA + 1,2-dioctadecanoyl-sn-glycerol 3-phosphate  (cytosol)
   Genes: C201_RS08085

71. CDP-diacylglycerol synthetase (n-C18:0) (DASYN180), EC 2.7.7.41
   CTP + H+ + 1,2-dioctadecanoyl-sn-glycerol 3-phosphate => CDP-1,2-dioctadecanoylglycerol + Diphosphate  (cytosol)
   Genes: C201_RS15655 or C201_RS20925

72. CDP-Diacylglycerol pyrophostatase (n-C18:0) (CDAPPA180), EC 3.6.1.26
   CDP-1,2-dioctadecanoylglycerol + H2O => CMP + 2 H+ + 1,2-dioctadecanoyl-sn-glycerol 3-phosphate  (cytosol)
   Genes: C201_RS03715

73. Phosphatidylglycerol synthase (n-C18:0) (PGSA180), EC 2.7.8.5
   CDP-1,2-dioctadecanoylglycerol + Glycerol 3-phosphate => CMP + H+ + Phosphatidylglycerophosphate (dioctadecanoyl, n-C18:0)  (cytosol)
   Genes: C201_RS13400 or C201_RS15660

74. phosphatidylglycerol phosphate phosphatase (n-C18:0) (PGPP180), EC 3.1.3.27
   H2O + Phosphatidylglycerophosphate (dioctadecanoyl, n-C18:0) => Phosphatidylglycerol (dioctadecanoyl, n-C18:0) + phosphate  (cytosol)
   Genes: C201_RS20005 or C201_RS16100

75. Phosphatidylserine syntase (n-C18:0) (PSSA180), EC 2.7.8.8
   CDP-1,2-dioctadecanoylglycerol + L-serine => CMP + H+ + phosphatidylserine (dioctadecanoyl, n-C18:0)  (cytosol)
   Genes: C201_RS10115

76. Phosphatidylserine decarboxylase (n-C18:0) (PSD180), EC 4.1.1.65
   H+ + phosphatidylserine (dioctadecanoyl, n-C18:0) => CO2 + phosphatidylethanolamine (dioctadecanoyl, n-C18:0)  (cytosol)
   Genes: C201_RS02490

77. 1-octadecanoyl-sn-glycerol 3-phosphate O-acyltransferase (n-C18:0) (AGPAT180), EC 2.3.1.51
   1-octadecanoyl-sn-glycerol 3-phosphate + Octadecanoyl-ACP (n-C18:0ACP) => acyl carrier protein + 1,2-dioctadecanoyl-sn-glycerol 3-phosphate  (cytosol)
   Genes: C201_RS08085

78. Lysophospholipase L1 (2-acylglycerophosphotidate, n-C18:0) (LPLIPAL1A180), EC 3.1.1.5
   1-octadecanoyl-sn-glycerol 3-phosphate + H2O => Glycerol 3-phosphate + H+ + octadecanoate (n-C18:0)  (cytosol)
   Genes: C201_RS04165

79. glycerol-3-phosphate acyltransferase (C18:1) (G3PAT181), EC 2.3.1.15
   Glycerol 3-phosphate + cis-octadec-11-enoyl-[acyl-carrier protein] (n-C18:1) => 1-octadec-11-enoyl-sn-glycerol 3-phosphate + acyl carrier protein  (cytosol)
   Genes: C201_RS03115 or (C201_RS07885 and C201_RS17030)

80. 1-octadec-7-enoyl-sn-glycerol 3-phosphate O-acyltransferase (n-C18:1) (AGPAT181), EC 2.3.1.51
   1-octadec-11-enoyl-sn-glycerol 3-phosphate + cis-octadec-11-enoyl-[acyl-carrier protein] (n-C18:1) => acyl carrier protein + 1,2-dioctadec-11-enoyl-sn-glycerol 3-phosphate  (cytosol)
   Genes: C201_RS08085

81. CDP-diacylglycerol synthetase (n-C18:1) (DASYN181), EC 2.7.7.41
   CTP + H+ + 1,2-dioctadec-11-enoyl-sn-glycerol 3-phosphate => CDP-1,2-dioctadec-11-enoylglycerol + Diphosphate  (cytosol)
   Genes: C201_RS20925 or C201_RS15655

82. CDP-Diacylglycerol pyrophostatase (n-C18:1) (CDAPPA181), EC 3.6.1.26
   CDP-1,2-dioctadec-11-enoylglycerol + H2O => CMP + 2 H+ + 1,2-dioctadec-11-enoyl-sn-glycerol 3-phosphate  (cytosol)
   Genes: C201_RS03715

83. Phosphatidylglycerol synthase (n-C18:1) (PGSA181), EC 2.7.8.5
   CDP-1,2-dioctadec-11-enoylglycerol + Glycerol 3-phosphate => CMP + H+ + Phosphatidylglycerophosphate (dioctadec-11-enoyl, n-C18:1)  (cytosol)
   Genes: C201_RS13400 or C201_RS15660

84. phosphatidylglycerol phosphate phosphatase (n-C18:1) (PGPP181), EC 3.1.3.27
   H2O + Phosphatidylglycerophosphate (dioctadec-11-enoyl, n-C18:1) => Phosphatidylglycerol (dioctadec-11-enoyl, n-C18:1) + phosphate  (cytosol)
   Genes: C201_RS20005 or C201_RS16100

85. Phosphatidylserine syntase (n-C18:1) (PSSA181), EC 2.7.8.8
   CDP-1,2-dioctadec-11-enoylglycerol + L-serine => CMP + H+ + phosphatidylserine (dioctadec-11-enoyl, n-C18:1)  (cytosol)
   Genes: C201_RS10115

86. Phosphatidylserine decarboxylase (n-C18:1) (PSD181), EC 4.1.1.65
   H+ + phosphatidylserine (dioctadec-11-enoyl, n-C18:1) => CO2 + phosphatidylethanolamine (dioctadec-11-enoyl, n-C18:1)  (cytosol)
   Genes: C201_RS02490

87. Lysophospholipase L1 (2-acylglycerophosphotidate, n-C18:1) (LPLIPAL1A181), EC 3.1.1.5
   1-octadec-11-enoyl-sn-glycerol 3-phosphate + H2O => Glycerol 3-phosphate + H+ + octadecenoate (n-C18:1)  (cytosol)
   Genes: C201_RS04165

88. anteisopentadecanoyl-glycerol-3-phosphate O-acyltransferase (G3PATAI15), EC 2.3.1.15
   fa4coa,Anteiso-C15:0 CoA Anteisopentadecanoyl-CoA + Glycerol 3-phosphate + H+ => 1-anteisopentadecanoyl-sn-glycerol 3-phosphate (12-methyl-tetradecanoyl, anteiso-C15) + CoA  (cytosol)
   Genes: C201_RS03115 or (C201_RS17030 and C201_RS07885)

89. anteisopentadecanoyl-1-acylglycerol-3-phosphate O-acyltransferase (ACOAAGPATAI15), EC 2.3.1.51
   1-anteisopentadecanoyl-sn-glycerol 3-phosphate (12-methyl-tetradecanoyl, anteiso-C15) + fa4coa,Anteiso-C15:0 CoA Anteisopentadecanoyl-CoA => CoA + H+ + 1,2-dianteisopentadecanoyl-sn-glycerol 3-phosphate (12-methyl-tetradecanoyl, anteiso-C15)  (cytosol)
   Genes: C201_RS08085

90. anteisopentadecanoyl-phosphatidate cytidylyltransferase (DASYNAI15), EC 2.7.7.41
   CTP + H+ + 1,2-dianteisopentadecanoyl-sn-glycerol 3-phosphate (12-methyl-tetradecanoyl, anteiso-C15) => CDP-1,2-dianteisopentadecanoylglycerol (12-methyl-tetradecanoyl, anteiso-C15) + Diphosphate  (cytosol)
   Genes: C201_RS20925 or C201_RS15655

91. anteisopentadecanoyl-CDPdiacylglycerolsn-glycerol-3-phosphate 3-phosphatidyltransferase (PGSAAI15), EC 2.7.8.5
   CDP-1,2-dianteisopentadecanoylglycerol (12-methyl-tetradecanoyl, anteiso-C15) + Glycerol 3-phosphate => CMP + H+ + Phosphatidylglycerophosphate (12-methyl-tetradecanoyl, anteiso-C15)  (cytosol)
   Genes: C201_RS13400 or C201_RS15660

92. anteisopentadecanoyl-Phosphatidylglycerophosphate phosphohydrolase (PGPPAI15), EC 3.1.3.27
   H2O + Phosphatidylglycerophosphate (12-methyl-tetradecanoyl, anteiso-C15) => Phosphatidylglycerol (12-methyl-tetradecanoyl, anteiso-C15) + phosphate  (cytosol)
   Genes: C201_RS20005 or C201_RS16100

93. anteisopentadecanoyl-CDPdiacylglycerol-serine O-phosphatidyltransferase (PSSAAI15), EC 2.7.8.8
   CDP-1,2-dianteisopentadecanoylglycerol (12-methyl-tetradecanoyl, anteiso-C15) + L-serine => CMP + H+ + Phosphatidylserine (12-methyl-tetradecanoyl, anteiso-C15)  (cytosol)
   Genes: C201_RS10115

94. anteisopentadecanoyl-phosphatidylserine decarboxylase (PSDAI15), EC 4.1.1.65
   H+ + Phosphatidylserine (12-methyl-tetradecanoyl, anteiso-C15) => CO2 + Phosphatidylethanolamine (12-methyl-tetradecanoyl, anteiso-C15)  (cytosol)
   Genes: C201_RS02490

95. anteisoheptadecanoyl-glycerol-3-phosphate O-acyltransferase (G3PATAI17), EC 2.3.1.15
   fa12coa,Anteiso-C17:0 CoA Anteisoheptadecanoyl-CoA + Glycerol 3-phosphate => 1-anteisoheptadecanoyl-sn-glycerol 3-phosphate (14-methyl-hexadecanoyl, anteiso-C17) + CoA  (cytosol)
   Genes: C201_RS03115 or (C201_RS17030 and C201_RS07885)

96. anteisoheptadecanoyl-1-acylglycerol-3-phosphate O-acyltransferase (ACOAAGPATAI17), EC 2.3.1.51
   1-anteisoheptadecanoyl-sn-glycerol 3-phosphate (14-methyl-hexadecanoyl, anteiso-C17) + fa12coa,Anteiso-C17:0 CoA Anteisoheptadecanoyl-CoA => CoA + 1,2-dianteisoheptadecanoyl-sn-glycerol 3-phosphate (14-methyl-hexadecanoyl, anteiso-C17)  (cytosol)
   Genes: C201_RS08085

97. anteisoheptadecanoyl-phosphatidate cytidylyltransferase (DASYNAI17), EC 2.7.7.41
   CTP + H+ + 1,2-dianteisoheptadecanoyl-sn-glycerol 3-phosphate (14-methyl-hexadecanoyl, anteiso-C17) => CDP-1,2-dianteisoheptadecanoylglycerol (14-methyl-hexadecanoyl, anteiso-C17) + Diphosphate  (cytosol)
   Genes: C201_RS20925 or C201_RS15655

98. anteisoheptadecanoyl-CDPdiacylglycerolsn-glycerol-3-phosphate 3-phosphatidyltransferase (PGSAAI17), EC 2.7.8.5
   CDP-1,2-dianteisoheptadecanoylglycerol (14-methyl-hexadecanoyl, anteiso-C17) + Glycerol 3-phosphate => CMP + H+ + Phosphatidylglycerophosphate (14-methyl-hexadecanoyl, anteiso-C17)  (cytosol)
   Genes: C201_RS15660 or C201_RS13400